Fatty acid synthesis in Aeromonas hydrophila 259
Subsystem of AGORA2 Aeromonas hydrophila 259, a genome-scale metabolic model of Aeromonas hydrophila 259, version 2.01. It holds 130 reactions and 32 genes.

reaction | equation | compartment | EC | gene rule | PMID
ECOAH12: 3-hydroxyacyl-CoA dehydratase (3-hydroxyisobutyryl-CoA) | 2-Methylprop-2-enoyl-CoA + H2O => (S)-3-Hydroxyisobutyryl-CoA | cytosol | 4.2.1.17 | F882_RS0121820 or F882_RS0108095 or F882_RS0108570 or F882_RS0108645 or WP_017783989.1 or WP_017784741.1 or WP_017784752.1 or WP_026141501.1 or F882_RS0100115 | -
ECOAH1R: 3-hydroxyacyl-CoA ((R)-3-hydroxybutanoyl-CoA) | (R)-3-hydroxybutanoyl-CoA(4-) <=> crotonoyl-CoA(4-) + H2O | cytosol | 4.2.1.55 | F882_RS0101760 | -
ECOAH1: 3-hydroxyacyl-CoA dehydratase (3-hydroxybutanoyl-CoA) | (S)-3-hydroxybutanoyl-CoA(4-) <=> crotonoyl-CoA(4-) + H2O | cytosol | 4.2.1.17 | WP_017783989.1 or F882_RS0108645 or F882_RS0108570 or F882_RS0108095 or F882_RS0121820 or F882_RS0100115 or WP_017784752.1 or WP_026141501.1 or WP_017784741.1 | -
ECOAH9: 2-Methylprop-2-enoyl-CoA (2-Methylbut-2-enoyl-CoA) | 2-methylcrotonoyl-CoA(4-) + H2O <=> (2S,3S)-3-hydroxy-2-methylbutanoyl-CoA(4-) | cytosol | 4.2.1.17 | F882_RS0121820 or F882_RS0108095 or F882_RS0108645 or F882_RS0108570 or WP_017783989.1 or WP_017784741.1 or WP_026141501.1 or WP_017784752.1 or F882_RS0100115 | -
HACD9: 3-hydroxyacyl-CoA dehydrogenase (2-Methylacetoacetyl-CoA) | (2S,3S)-3-hydroxy-2-methylbutanoyl-CoA(4-) + NAD+ <=> 2-methylacetoacetyl-CoA(4-) + H+ + NADH | cytosol | 1.1.1.35 | (unknown gene and (F882_RS0108095 or F882_RS0121820)) or (F882_RS0108095 or F882_RS0121820) | -
FACOAL140i: Fatty-Acid- Coenzyme A Ligase (Tetradecanoate) | ATP + CoA + tetradecanoate (n-C14:0) => AMP + Diphosphate + Tetradecanoyl-CoA (n-C14:0CoA) | cytosol | 6.2.1.3 | WP_017785060.1 or F882_RS0104590 or F882_RS0111390 or F882_RS0105065 or F882_RS0114660 or WP_017778991.1 or F882_RS0121940 or WP_017786166.1 or F882_RS0103970 | -
FACOAL160i: C160 Fatty Acid Activation | ATP + CoA + Hexadecanoate (n-C16:0) => AMP + Palmitoyl-CoA (n-C16:0CoA) + Diphosphate | cytosol | 6.2.1.3 | F882_RS0114660 or F882_RS0111390 or F882_RS0105065 or F882_RS0104590 or WP_017785060.1 or F882_RS0103970 or F882_RS0121940 or WP_017786166.1 or WP_017778991.1 | -
FACOAL161: Fatty-Acid- Coenzyme A Ligase (Hexadecenoate) | ATP + CoA + Hexadecenoate (n-C16:1) <=> AMP + Hexadecenoyl-CoA (n-C16:1CoA) + Diphosphate | cytosol | - | F882_RS0103970 or WP_017778991.1 or WP_017786166.1 or F882_RS0121940 or F882_RS0114660 or F882_RS0105065 or F882_RS0111390 or WP_017785060.1 or F882_RS0104590 | -
FACOAL180i: C180 Fatty Acid Activation | ATP + CoA + octadecanoate (n-C18:0) => AMP + Diphosphate + Stearoyl-CoA (n-C18:0CoA) | cytosol | 6.2.1.3 | WP_017785060.1 or F882_RS0104590 or F882_RS0114660 or F882_RS0105065 or F882_RS0111390 or WP_017778991.1 or F882_RS0121940 or WP_017786166.1 or F882_RS0103970 | -
FACOAL181i: C181 Fatty Acid Activation | ATP + CoA + octadecenoate (n-C18:1) => AMP + Octadecenoyl-CoA (n-C18:1CoA) + Diphosphate | cytosol | 6.2.1.3 | F882_RS0114660 or F882_RS0111390 or F882_RS0105065 or WP_017785060.1 or F882_RS0104590 or F882_RS0103970 or WP_017778991.1 or F882_RS0121940 or WP_017786166.1 | -
FACOALAI15: fatty-acid--CoA ligase (ANTEISO15) | ATP + CoA + Fatty acid (Anteiso-C15:0) <=> fa4coa,Anteiso-C15:0 CoA Anteisopentadecanoyl-CoA + AMP + Diphosphate | cytosol | 6.2.1.3 | F882_RS0114660 or F882_RS0111390 or F882_RS0105065 or F882_RS0104590 or WP_017785060.1 or F882_RS0103970 or WP_017786166.1 or F882_RS0121940 or WP_017778991.1 | -
FACOALAI17: fatty-acid--CoA ligase (ANTEISO17) | ATP + CoA + Fatty acid (Anteiso-C17:0) <=> fa12coa,Anteiso-C17:0 CoA Anteisoheptadecanoyl-CoA + AMP + Diphosphate | cytosol | 6.2.1.3 | F882_RS0114660 or F882_RS0111390 or F882_RS0105065 or WP_017785060.1 or F882_RS0104590 or F882_RS0103970 or WP_017778991.1 or WP_017786166.1 or F882_RS0121940 | -
FACOALI14: fatty-acid--CoA ligase (ISO14) | ATP + CoA + Fatty acid (Iso-C14:0) <=> AMP + fa1coa,Iso-C14:0 CoA Isotetradecanoyl-CoA + Diphosphate | cytosol | 6.2.1.3 | WP_017778991.1 or F882_RS0121940 or WP_017786166.1 or F882_RS0103970 or WP_017785060.1 or F882_RS0104590 or F882_RS0114660 or F882_RS0111390 or F882_RS0105065 | -
FACOALI15: fatty-acid--CoA ligase (ISO15) | ATP + CoA + Fatty acid (Iso-C15:0) <=> AMP + fa3coa,Iso-C15:0 CoA Isopentadecanoyl-CoA + Diphosphate | cytosol | 6.2.1.3 | F882_RS0121940 or WP_017786166.1 or WP_017778991.1 or F882_RS0103970 or F882_RS0104590 or WP_017785060.1 or F882_RS0114660 or F882_RS0105065 or F882_RS0111390 | -
FACOALI16: fatty-acid--CoA ligase (ISO16) | ATP + CoA + Fatty acid (iso-C16:0) <=> AMP + fa6coa,Iso-C16:0 CoA Isohexadecanoyl-CoA + Diphosphate | cytosol | 6.2.1.3 | WP_017785060.1 or F882_RS0104590 or F882_RS0111390 or F882_RS0105065 or F882_RS0114660 or WP_017778991.1 or WP_017786166.1 or F882_RS0121940 or F882_RS0103970 | -
FACOALI17: fatty-acid--CoA ligase (ISO17) | ATP + CoA + Fatty acid (Iso-C17:0) <=> AMP + fa11coa, Iso-C17:0 CoA Isoheptadecanoyl-CoA + Diphosphate | cytosol | 6.2.1.3 | F882_RS0103970 or WP_017778991.1 or WP_017786166.1 or F882_RS0121940 or F882_RS0114660 or F882_RS0105065 or F882_RS0111390 or WP_017785060.1 or F882_RS0104590 | -
HACD1: 3-hydroxyacyl-CoA dehydrogenase (acetoacetyl-CoA) | Acetoacetyl-CoA + H+ + NADH <=> (S)-3-hydroxybutanoyl-CoA(4-) + NAD+ | cytosol | 1.1.1.35 | ((F882_RS0108095 or F882_RS0121820) and unknown gene) or (F882_RS0108095 or F882_RS0121820) | -
HACD2: 3-hydroxyacyl-CoA dehydrogenase (3-oxohexanoyl-CoA) | 3-Oxohexanoyl-CoA + H+ + NADH <=> (S)-3-Hydroxyhexanoyl-CoA + NAD+ | cytosol | 1.1.1.35 | (unknown gene and (F882_RS0121820 or F882_RS0108095)) or (F882_RS0108095 or F882_RS0121820) | -
HACD3: 3-hydroxyacyl-CoA dehydrogenase (3-oxooctanoyl-CoA) | 3-Oxooctanoyl-CoA + H+ + NADH <=> (S)-3-Hydroxyoctanoyl-CoA + NAD+ | cytosol | 1.1.1.35 | (unknown gene and (F882_RS0121820 or F882_RS0108095)) or (F882_RS0121820 or F882_RS0108095) | -
ECOAH3: 3-hydroxyacyl-CoA dehydratase (3-hydroxyoctanoyl-CoA) | (S)-3-Hydroxyoctanoyl-CoA <=> H2O + trans-Oct-2-enoyl-CoA | cytosol | 4.2.1.17 | F882_RS0100115 or WP_017784741.1 or WP_026141501.1 or WP_017784752.1 or F882_RS0108645 or F882_RS0108570 or WP_017783989.1 or F882_RS0108095 or F882_RS0121820 | -
ACOAD3rev: acyl-CoA dehydrogenase (octanoyl-CoA), reversed | H+ + NADH + trans-Oct-2-enoyl-CoA => NAD+ + Octanoyl-CoA (n-C8:0CoA) | cytosol | 1.3.8.7, 1.3.8.8 | F882_RS0100725 or F882_RS0118375 | -
HACD4: 3-hydroxyacyl-CoA dehydrogenase (3-oxodecanoyl-CoA) | 3-Oxodecanoyl-CoA + H+ + NADH <=> (S)-3-Hydroxydecanoyl-CoA + NAD+ | cytosol | 1.1.1.35 | (unknown gene and (F882_RS0108095 or F882_RS0121820)) or (F882_RS0121820 or F882_RS0108095) | -
ECOAH4: 3-hydroxyacyl-CoA dehydratase (3-hydroxydecanoyl-CoA) | (S)-3-Hydroxydecanoyl-CoA <=> trans-Dec-2-enoyl-CoA + H2O | cytosol | 4.2.1.17 | F882_RS0121820 or F882_RS0108095 or WP_017783989.1 or F882_RS0108570 or F882_RS0108645 or WP_026141501.1 or WP_017784752.1 or WP_017784741.1 or F882_RS0100115 | -
ACOAD4rev: acyl-CoA dehydrogenase (decanoyl-CoA), reversed | trans-Dec-2-enoyl-CoA + H+ + NADH => Decanoyl-CoA (n-C10:0CoA) + NAD+ | cytosol | 1.3.8.7, 1.3.8.8 | F882_RS0118375 or F882_RS0100725 | -
HACD5: 3-hydroxyacyl-CoA dehydrogenase (3-oxododecanoyl-CoA) | 3-Oxododecanoyl-CoA + H+ + NADH <=> (S)-3-Hydroxydodecanoyl-CoA + NAD+ | cytosol | 1.1.1.35 | (unknown gene and (F882_RS0121820 or F882_RS0108095)) or (F882_RS0121820 or F882_RS0108095) | -
ECOAH5: 3-hydroxyacyl-CoA dehydratase (3-hydroxydodecanoyl-CoA) | (S)-3-Hydroxydodecanoyl-CoA <=> trans-Dodec-2-enoyl-CoA + H2O | cytosol | 4.2.1.17 | F882_RS0100115 or WP_017784741.1 or WP_026141501.1 or WP_017784752.1 or F882_RS0108645 or F882_RS0108570 or WP_017783989.1 or F882_RS0108095 or F882_RS0121820 | -
ACOAD5rev: acyl-CoA dehydrogenase (dodecanoyl-CoA), reversed | trans-Dodec-2-enoyl-CoA + H+ + NADH => Dodecanoyl-CoA (n-C12:0CoA) + NAD+ | cytosol | 1.3.8.7, 1.3.8.8 | F882_RS0118375 or F882_RS0100725 | -
HACD6: 3-hydroxyacyl-CoA dehydrogenase (3-oxotetradecanoyl-CoA) | 3-Oxotetradecanoyl-CoA + H+ + NADH <=> (S)-3-Hydroxytetradecanoyl-CoA + NAD+ | cytosol | 1.1.1.35 | (unknown gene and (F882_RS0121820 or F882_RS0108095)) or (F882_RS0108095 or F882_RS0121820) | -
ECOAH6: 3-hydroxyacyl-CoA dehydratase (3-hydroxytetradecanoyl-CoA) | (S)-3-Hydroxytetradecanoyl-CoA <=> H2O + trans-Tetradec-2-enoyl-CoA | cytosol | 4.2.1.17 | WP_017783989.1 or F882_RS0108570 or F882_RS0108645 or F882_RS0108095 or F882_RS0121820 or F882_RS0100115 or WP_026141501.1 or WP_017784752.1 or WP_017784741.1 | -
ACOAD6rev: acyl-CoA dehydrogenase (tetradecanoyl-CoA), reversed | H+ + NADH + trans-Tetradec-2-enoyl-CoA => NAD+ + Tetradecanoyl-CoA (n-C14:0CoA) | cytosol | 1.3.8.7, 1.3.8.8 | F882_RS0100725 or F882_RS0118375 | -
HACD7: 3-hydroxyacyl-CoA dehydrogenase (3-oxohexadecanoyl-CoA) | 3-oxopalmitoyl-CoA(4-) + H+ + NADH <=> (S)-3-Hydroxyhexadecanoyl-CoA + NAD+ | cytosol | 1.1.1.35 | (unknown gene and (F882_RS0121820 or F882_RS0108095)) or (F882_RS0121820 or F882_RS0108095) | -
ECOAH7: 3-hydroxyacyl-CoA dehydratase (3-hydroxyhexadecanoyl-CoA) | (S)-3-Hydroxyhexadecanoyl-CoA <=> H2O + trans-Hexadec-2-enoyl-CoA | cytosol | 4.2.1.17 | F882_RS0121820 or F882_RS0108095 or WP_017783989.1 or F882_RS0108570 or F882_RS0108645 or WP_026141501.1 or WP_017784752.1 or WP_017784741.1 or F882_RS0100115 | -
ACOAD7i: acyl-CoA dehydrogenase (hexadecanoyl-CoA), irreversible | H+ + trans-Hexadec-2-enoyl-CoA + NADH => NAD+ + Palmitoyl-CoA (n-C16:0CoA) | cytosol | 1.3.8.7, 1.3.8.8 | F882_RS0118375 or F882_RS0100725 | -
HADPCOADH3: 3-hydroxyadipyl-CoA dehydrogenase (NADH) | (3S)-3-Hydroxyadipyl-CoA + NAD+ => H+ + NADH + 3-Oxoadipyl-CoA | cytosol | 1.1.1.35 | (unknown gene and (F882_RS0121820 or F882_RS0108095)) or (F882_RS0108095 or F882_RS0121820) | -
RE0578C: Palmitoyl Coenzyme A Hydrolase | docosanoylcoa + H2O <=> CoA + Behenic acid + H+ | cytosol | - | WP_017785269.1 or F882_RS0113470 | -
RE0579C: Palmitoyl Coenzyme A Hydrolase | H2O + tetracosanoyl-CoA (n-C24:0CoA) <=> CoA + H+ + lignocerate | cytosol | 3.1.2.2 | WP_017785269.1 or F882_RS0113470 | -
RE3237C: RE3237 | H2O + nervonyl coenzyme A <=> CoA + H+ + nervonate | cytosol | - | F882_RS0113470 or WP_017785269.1 | -
RE3238C: RE3238 | 11-cis-eicosenoyl-CoA + H2O <=> Eicosenoic acid + CoA + H+ | cytosol | - | F882_RS0113470 or WP_017785269.1 | -
RE3239C: RE3239 | cis-13-docosenoyl-CoA + H2O <=> CoA + docosenoic acid (C22:1) + H+ | cytosol | - | WP_017785269.1 or F882_RS0113470 | -
3HAD100: 3-hydroxyacyl-[acyl-carrier-protein] dehydratase (n-C10:0) | (R)-3-Hydroxydecanoyl-[acyl-carrier protein] => H2O + trans-Dec-2-enoyl-[acyl-carrier protein] | cytosol | 4.2.1.59 | - | -
EAR100x: enoyl-[acyl-carrier-protein] reductase (NADH) (n-C10:0) | H+ + NADH + trans-Dec-2-enoyl-[acyl-carrier protein] => Decanoyl-ACP (n-C10:0ACP) + NAD+ | cytosol | 1.3.1.9 | - | -
3OAS120: 3-oxoacyl-[acyl-carrier-protein] synthase (n-C12:0) | Decanoyl-ACP (n-C10:0ACP) + H+ + Malonyl-[acyl-carrier protein] => 3-Oxododecanoyl-[acyl-carrier protein] + acyl carrier protein + CO2 | cytosol | 2.3.1.41 | ((F882_RS0105535 or F882_RS0114250) and F882_RS0114230) or F882_RS0115595 or WP_005308454.1 | -
3OAR120: 3-oxoacyl-[acyl-carrier-protein] reductase (n-C12:0) | 3-Oxododecanoyl-[acyl-carrier protein] + H+ + NADPH <=> (R)-3-Hydroxydodecanoyl-[acyl-carrier protein] + NADP+ | cytosol | 1.1.1.100 | F882_RS0114115 or F882_RS0114240 or F882_RS0116715 or F882_RS0103975 | -
3HAD120: 3-hydroxyacyl-[acyl-carrier-protein] dehydratase (n-C12:0) | (R)-3-Hydroxydodecanoyl-[acyl-carrier protein] => H2O + trans-Dodec-2-enoyl-[acyl-carrier protein] | cytosol | 4.2.1.59 | - | -
EAR120x: enoyl-[acyl-carrier-protein] reductase (NADH) (n-C12:0) | H+ + NADH + trans-Dodec-2-enoyl-[acyl-carrier protein] => Dodecanoyl-ACP (n-C12:0ACP) + NAD+ | cytosol | 1.3.1.9 | - | -
3OAS140: 3-oxoacyl-[acyl-carrier-protein] synthase (n-C14:0) | Dodecanoyl-ACP (n-C12:0ACP) + H+ + Malonyl-[acyl-carrier protein] => 3-Oxotetradecanoyl-[acyl-carrier protein] + acyl carrier protein + CO2 | cytosol | 2.3.1.41 | (F882_RS0114230 and (F882_RS0105535 or F882_RS0114250)) or F882_RS0115595 or WP_005308454.1 | -
3OAR140: 3-oxoacyl-[acyl-carrier-protein] reductase (n-C14:0) | 3-Oxotetradecanoyl-[acyl-carrier protein] + H+ + NADPH <=> (R)-3-Hydroxytetradecanoyl-[acyl-carrier protein] + NADP+ | cytosol | 1.1.1.100 | F882_RS0114240 or F882_RS0114115 or F882_RS0116715 or F882_RS0103975 | -
3HAD140: 3-hydroxyacyl-[acyl-carrier-protein] dehydratase (n-C14:0) | (R)-3-Hydroxytetradecanoyl-[acyl-carrier protein] => H2O + trans-Tetradec-2-enoyl-[acyl-carrier protein] | cytosol | 4.2.1.59 | - | -
EAR140x: enoyl-[acyl-carrier-protein] reductase (NADH) (n-C14:0) | H+ + NADH + trans-Tetradec-2-enoyl-[acyl-carrier protein] => Myristoyl-ACP (n-C14:0ACP) + NAD+ | cytosol | 1.3.1.9 | - | -
3OAS160: 3-oxoacyl-[acyl-carrier-protein] synthase (n-C16:0) | H+ + Malonyl-[acyl-carrier protein] + Myristoyl-ACP (n-C14:0ACP) => 3-Oxohexadecanoyl-[acyl-carrier protein] + acyl carrier protein + CO2 | cytosol | 2.3.1.41 | (F882_RS0114230 and (F882_RS0114250 or F882_RS0105535)) or F882_RS0115595 or WP_005308454.1 | -
3OAR160: 3-oxoacyl-[acyl-carrier-protein] reductase (n-C16:0) | 3-Oxohexadecanoyl-[acyl-carrier protein] + H+ + NADPH <=> R-3-hydroxypalmitoyl-[acyl-carrier protein] + NADP+ | cytosol | 1.1.1.100 | F882_RS0114240 or F882_RS0114115 or F882_RS0116715 or F882_RS0103975 | -
FAS140ACPrev: Fatty-acyl-ACP synthase (n-C14:0ACP), reversed | acyl carrier protein + CO2 + H2O + Myristoyl-ACP (n-C14:0ACP) + 2 NADP+ => Dodecanoyl-ACP (n-C12:0ACP) + 3 H+ + Malonyl-[acyl-carrier protein] + 2 NADPH | cytosol | - | - | -
3OAS100: 3-oxoacyl-[acyl-carrier-protein] synthase (n-C10:0) | H+ + Malonyl-[acyl-carrier protein] + Octanoyl-ACP (n-C8:0ACP) => 3-Oxodecanoyl-[acyl-carrier protein] + acyl carrier protein + CO2 | cytosol | 2.3.1.41 | ((F882_RS0114250 or F882_RS0105535) and F882_RS0114230) or F882_RS0115595 or WP_005308454.1 | -
3OAR100: 3-oxoacyl-[acyl-carrier-protein] reductase (n-C10:0) | 3-Oxodecanoyl-[acyl-carrier protein] + H+ + NADPH <=> (R)-3-Hydroxydecanoyl-[acyl-carrier protein] + NADP+ | cytosol | 1.1.1.100 | F882_RS0103975 or F882_RS0116715 or F882_RS0114240 or F882_RS0114115 | -
3OAS10M11: 10-methyl-undecanoyl-ACPmalonyl-[acyl-carrier-protein] C-acyltransferase (decarboxylating) | 10-methyl-undecanoyl-ACP + H+ + Malonyl-[acyl-carrier protein] => 12-methyl-3-oxo-tridecanoyl-ACP + acyl carrier protein + CO2 | cytosol | 2.3.1.41 | (F882_RS0114250 or F882_RS0105535) and F882_RS0114230 | -
3OAR12M13: 12-methyl-3-oxo-tridecanoyl-ACPNADP+ oxidoreductase | 12-methyl-3-oxo-tridecanoyl-ACP + H+ + NADPH <=> 12-methyl-3-hydroxy-tridecanoyl-ACP + NADP+ | cytosol | 1.1.1.100 | F882_RS0114115 or F882_RS0114240 or F882_RS0103975 or F882_RS0116715 | -
3OAS10M12: 10-methyl-dodecanoyl-ACPmalonyl-[acyl-carrier-protein] C-acyltransferase (decarboxylating) | 10-methyl-dodecanoyl-ACP + H+ + Malonyl-[acyl-carrier protein] => 12-methyl-3-oxo-tetra-decanoyl-ACP + acyl carrier protein + CO2 | cytosol | 2.3.1.41 | (F882_RS0105535 or F882_RS0114250) and F882_RS0114230 | -
3OAR12M14: 12-methyl-3-oxo-tetra-decanoyl-ACPNADP+ oxidoreductase | 12-methyl-3-oxo-tetra-decanoyl-ACP + H+ + NADPH <=> 12-methyl-3-hydroxy-tetra-decanoyl-ACP + NADP+ | cytosol | 1.1.1.100 | F882_RS0116715 or F882_RS0103975 or F882_RS0114240 or F882_RS0114115 | -
3HAD12M14: 12-methyl-3-hydroxy-tetra-decanoyl-ACP hydro-lyase | 12-methyl-3-hydroxy-tetra-decanoyl-ACP => 12-methyl-trans-tetra-dec-2-enoyl-ACP + H2O | cytosol | 4.2.1.59 | - | -
EAR12M14x: 12-methyl-trans-tetra-dec-2-enoyl-ACPNAD+ oxidoreductase (A-specific) | 12-methyl-trans-tetra-dec-2-enoyl-ACP + H+ + NADH => 12-methyl-tetra-decanoyl-ACP + NAD+ | cytosol | 1.3.1.9 | - | -
3OAS12M14: 12-methyl-tetra-decanoyl-ACPmalonyl-[acyl-carrier-protein] C-acyltransferase (decarboxylating) | 12-methyl-tetra-decanoyl-ACP + H+ + Malonyl-[acyl-carrier protein] => 14-methyl-3-oxo-hexa-decanoyl-ACP + acyl carrier protein + CO2 | cytosol | 2.3.1.41 | F882_RS0114230 and (F882_RS0114250 or F882_RS0105535) | -
3OAR14M16: 14-methyl-3-oxo-hexa-decanoyl-ACPNADP+ oxidoreductase | 14-methyl-3-oxo-hexa-decanoyl-ACP + H+ + NADPH <=> 14-methyl-3-hydroxy-hexa-decanoyl-ACP + NADP+ | cytosol | 1.1.1.100 | F882_RS0103975 or F882_RS0116715 or F882_RS0114240 or F882_RS0114115 | -
3HAD14M16: 14-methyl-3-hydroxy-hexa-decanoyl-ACP hydro-lyase | 14-methyl-3-hydroxy-hexa-decanoyl-ACP => 14-methyl-trans-hexa-dec-2-enoyl-ACP + H2O | cytosol | 4.2.1.59 | - | -
EAR14M16x: 14-methyl-trans-hexa-dec-2-enoyl-ACPNAD+ oxidoreductase (A-specific) | 14-methyl-trans-hexa-dec-2-enoyl-ACP + H+ + NADH => 14-methyl-hexa-decanoyl-ACP + NAD+ | cytosol | 1.3.1.9 | - | -
3OAS11M12: 11-methyl-dodecanoyl-ACPmalonyl-[acyl-carrier-protein] C-acyltransferase (decarboxylating) | 11-methyl-dodecanoyl-ACP + H+ + Malonyl-[acyl-carrier protein] => 13-methyl-3-oxo-tetra-decanoyl-ACP + acyl carrier protein + CO2 | cytosol | 2.3.1.41 | F882_RS0114230 and (F882_RS0114250 or F882_RS0105535) | -
3OAR13M14: 13-methyl-3-oxo-tetra-decanoyl-ACPNADP+ oxidoreductase | 13-methyl-3-oxo-tetra-decanoyl-ACP + H+ + NADPH <=> 13-methyl-3-hydroxy-tetra-decanoyl-ACP + NADP+ | cytosol | 1.1.1.100 | F882_RS0116715 or F882_RS0103975 or F882_RS0114115 or F882_RS0114240 | -
3HAD13M14: 13-methyl-3-hydroxy-tetra-decanoyl-ACP hydro-lyase | 13-methyl-3-hydroxy-tetra-decanoyl-ACP => 13-methyl-trans-tetra-dec-2-enoyl-ACP + H2O | cytosol | 4.2.1.59 | - | -
EAR13M14x: 13-methyl-trans-tetra-dec-2-enoyl-ACPNAD+ oxidoreductase (A-specific) | 13-methyl-trans-tetra-dec-2-enoyl-ACP + H+ + NADH => 13-methyl-tetra-decanoyl-ACP + NAD+ | cytosol | 1.3.1.9 | - | -
3OAS13M14: 13-methyl-tetra-decanoyl-ACPmalonyl-[acyl-carrier-protein] C-acyltransferase (decarboxylating) | 13-methyl-tetra-decanoyl-ACP + H+ + Malonyl-[acyl-carrier protein] => 15-methyl-3-oxo-hexa-decanoyl-ACP + acyl carrier protein + CO2 | cytosol | 2.3.1.41 | (F882_RS0114250 or F882_RS0105535) and F882_RS0114230 | -
3OAR15M16: 15-methyl-3-oxo-hexa-decanoyl-ACPNADP+ oxidoreductase | 15-methyl-3-oxo-hexa-decanoyl-ACP + H+ + NADPH <=> 15-methyl-3-hydroxy-hexa-decanoyl-ACP + NADP+ | cytosol | 1.1.1.100 | F882_RS0116715 or F882_RS0103975 or F882_RS0114240 or F882_RS0114115 | -
3HAD15M16: 15-methyl-3-hydroxy-hexa-decanoyl-ACP hydro-lyase | 15-methyl-3-hydroxy-hexa-decanoyl-ACP => 15-methyl-trans-hexa-dec-2-enoyl-ACP + H2O | cytosol | 4.2.1.59 | - | -
EAR15M16x: 15-methyl-trans-hexa-dec-2-enoyl-ACPNAD+ oxidoreductase (A-specific) | 15-methyl-trans-hexa-dec-2-enoyl-ACP + H+ + NADH => 15-methyl-hexa-decanoyl-ACP + NAD+ | cytosol | 1.3.1.9 | - | -
3OAS12M13: 12-methyl-tridecanoyl-ACPmalonyl-[acyl-carrier-protein] C-acyltransferase (decarboxylating) | 12-methyl-tridecanoyl-ACP + H+ + Malonyl-[acyl-carrier protein] => 14-methyl-3-oxo-pentadecanoyl-ACP + acyl carrier protein + CO2 | cytosol | 2.3.1.41 | F882_RS0114230 and (F882_RS0105535 or F882_RS0114250) | -
3OAR14M15: 14-methyl-3-oxo-pentadecanoyl-ACPNADP+ oxidoreductase | 14-methyl-3-oxo-pentadecanoyl-ACP + H+ + NADPH <=> 14-methyl-3-hydroxy-pentadecanoyl-ACP + NADP+ | cytosol | 1.1.1.100 | F882_RS0103975 or F882_RS0116715 or F882_RS0114240 or F882_RS0114115 | -
3OAS180: 3-oxoacyl-[acyl-carrier-protein] synthase (n-C18:0) | H+ + Malonyl-[acyl-carrier protein] + Palmitoyl-ACP (n-C16:0ACP) => 3-Oxooctadecanoyl-[acyl-carrier protein] + acyl carrier protein + CO2 | cytosol | 2.3.1.41 | (F882_RS0105535 or F882_RS0114250) and F882_RS0114230 | -
3OAR180: 3-oxoacyl-[acyl-carrier-protein] reductase (n-C18:0) | 3-Oxooctadecanoyl-[acyl-carrier protein] + H+ + NADPH <=> (R)-3-Hydroxyoctadecanoyl-[acyl-carrier protein] + NADP+ | cytosol | 1.1.1.100 | F882_RS0116715 or F882_RS0103975 or F882_RS0114240 or F882_RS0114115 | -
3HAD180: 3-hydroxyacyl-[acyl-carrier-protein] dehydratase (n-C18:0) | (R)-3-Hydroxyoctadecanoyl-[acyl-carrier protein] => H2O + trans-octadec-2-enoyl-[acyl-carrier protein] | cytosol | 4.2.1.59 | - | -
EAR180x: enoyl-[acyl-carrier-protein] reductase (NADH) (n-C18:0) | H+ + NADH + trans-octadec-2-enoyl-[acyl-carrier protein] => NAD+ + Octadecanoyl-ACP (n-C18:0ACP) | cytosol | 1.3.1.9 | - | -
3OAS2M3: 2-methylpropionyl-ACPmalonyl-[acyl-carrier-protein] C-acyltransferase (decarboxylating) | 2-methylpropionyl-ACP,isobutyryl-ACP + H+ + Malonyl-[acyl-carrier protein] => 4-methyl-3-oxo-pentanoyl-ACP + acyl carrier protein + CO2 | cytosol | 2.3.1.41 | F882_RS0114230 and (F882_RS0105535 or F882_RS0114250) | -
3OAR4M5: 4-methyl-3-oxo-pentanoyl-ACPNADP+ oxidoreductase | 4-methyl-3-oxo-pentanoyl-ACP + H+ + NADPH <=> 4-methyl-3-hydroxy-pentanoyl-ACP + NADP+ | cytosol | 1.1.1.100 | F882_RS0114115 or F882_RS0114240 or F882_RS0103975 or F882_RS0116715 | -
3OAS3M4: 3-methylbutanoyl-ACPmalonyl-[acyl-carrier-protein] C-acyltransferase (decarboxylating) | 3-methylbutanoyl-ACP,isovaleryl-ACP + H+ + Malonyl-[acyl-carrier protein] => 5-methyl-3-oxo-hexanoyl-ACP + acyl carrier protein + CO2 | cytosol | 2.3.1.41 | F882_RS0114230 and (F882_RS0105535 or F882_RS0114250) | -
3OAR5M6: 5-methyl-3-oxo-hexanoyl-ACPNADP+ oxidoreductase | 5-methyl-3-oxo-hexanoyl-ACP + H+ + NADPH <=> 5-methyl-3-hydroxy-hexanoyl-ACP + NADP+ | cytosol | 1.1.1.100 | F882_RS0114115 or F882_RS0114240 or F882_RS0116715 or F882_RS0103975 | -
3HAD5M6: 5-methyl-3-hydroxy-hexanoyl-ACP hydro-lyase | 5-methyl-3-hydroxy-hexanoyl-ACP => 5-methyl-trans-hex-2-enoyl-ACP + H2O | cytosol | 4.2.1.59 | - | -
EAR5M6x: 5-methyl-trans-hex-2-enoyl-ACPNAD+ oxidoreductase (A-specific) | 5-methyl-trans-hex-2-enoyl-ACP + H+ + NADH => 5-methyl-hexanoyl-ACP + NAD+ | cytosol | 1.3.1.9 | - | -
3OAS5M6: 5-methyl-hexanoyl-ACPmalonyl-[acyl-carrier-protein] C-acyltransferase (decarboxylating) | 5-methyl-hexanoyl-ACP + H+ + Malonyl-[acyl-carrier protein] => 7-methyl-3-oxo-octanoyl-ACP + acyl carrier protein + CO2 | cytosol | 2.3.1.41 | F882_RS0114230 and (F882_RS0114250 or F882_RS0105535) | -
3OAR7M8: 7-methyl-3-oxo-octanoyl-ACPNADP+ oxidoreductase | 7-methyl-3-oxo-octanoyl-ACP + H+ + NADPH <=> 7-methyl-3-hydroxy-octanoyl-ACP + NADP+ | cytosol | 1.1.1.100 | F882_RS0114115 or F882_RS0114240 or F882_RS0103975 or F882_RS0116715 | -
3HAD7M8: 7-methyl-3-hydroxy-octanoyl-ACP hydro-lyase | 7-methyl-3-hydroxy-octanoyl-ACP => 7-methyl-trans-oct-2-enoyl-ACP + H2O | cytosol | 4.2.1.59 | - | -
EAR7M8x: 7-methyl-trans-oct-2-enoyl-ACPNAD+ oxidoreductase (A-specific) | 7-methyl-trans-oct-2-enoyl-ACP + H+ + NADH => 7-methyl-octanoyl-ACP + NAD+ | cytosol | 1.3.1.9 | - | -
3OAS7M8: 7-methyl-octanoyl-ACPmalonyl-[acyl-carrier-protein] C-acyltransferase (decarboxylating) | 7-methyl-octanoyl-ACP + H+ + Malonyl-[acyl-carrier protein] => 9-methyl-3-oxo-decanoyl-ACP + acyl carrier protein + CO2 | cytosol | 2.3.1.41 | (F882_RS0105535 or F882_RS0114250) and F882_RS0114230 | -
3OAR9M10: 9-methyl-3-oxo-decanoyl-ACPNADP+ oxidoreductase | 9-methyl-3-oxo-decanoyl-ACP + H+ + NADPH <=> 9-methyl-3-hydroxy-decanoyl-ACP + NADP+ | cytosol | 1.1.1.100 | F882_RS0114115 or F882_RS0114240 or F882_RS0116715 or F882_RS0103975 | -
3HAD9M10: 9-methyl-3-hydroxy-decanoyl-ACP hydro-lyase | 9-methyl-3-hydroxy-decanoyl-ACP => 9-methyl-trans-dec-2-enoyl-ACP + H2O | cytosol | 4.2.1.59 | - | -
EAR9M10x: 9-methyl-trans-dec-2-enoyl-ACPNAD+ oxidoreductase (A-specific) | 9-methyl-trans-dec-2-enoyl-ACP + H+ + NADH => 9-methyl-decanoyl-ACP + NAD+ | cytosol | 1.3.1.9 | - | -
3OAS9M10: 9-methyl-decanoyl-ACPmalonyl-[acyl-carrier-protein] C-acyltransferase (decarboxylating) | 9-methyl-decanoyl-ACP + H+ + Malonyl-[acyl-carrier protein] => 11-methyl-3-oxo-dodecanoyl-ACP + acyl carrier protein + CO2 | cytosol | 2.3.1.41 | (F882_RS0114250 or F882_RS0105535) and F882_RS0114230 | -
3OAR11M12: 11-methyl-3-oxo-dodecanoyl-ACPNADP+ oxidoreductase | 11-methyl-3-oxo-dodecanoyl-ACP + H+ + NADPH <=> 11-methyl-3-hydroxy-dodecanoyl-ACP + NADP+ | cytosol | 1.1.1.100 | F882_RS0103975 or F882_RS0116715 or F882_RS0114240 or F882_RS0114115 | -
3HAD11M12: 11-methyl-3-hydroxy-dodecanoyl-ACP hydro-lyase | 11-methyl-3-hydroxy-dodecanoyl-ACP => 11-methyl-trans-dodec-2-enoyl-ACP + H2O | cytosol | 4.2.1.59 | - | -
EAR11M12x: 11-methyl-trans-dodec-2-enoyl-ACPNAD+ oxidoreductase (A-specific) | 11-methyl-trans-dodec-2-enoyl-ACP + H+ + NADH => 11-methyl-dodecanoyl-ACP + NAD+ | cytosol | 1.3.1.9 | - | -
3OAS4M3O6: 4-methyl-3-oxo-hexanoyl-ACPmalonyl-[acyl-carrier-protein] C-acyltransferase (decarboxylating) | 2-methylbutanoyl-ACP,2-methylbutyryl-ACP + H+ + Malonyl-[acyl-carrier protein] => 4-methyl-3-oxo-hexanoyl-ACP + acyl carrier protein + CO2 | cytosol | 2.3.1.41 | (F882_RS0105535 or F882_RS0114250) and F882_RS0114230 | -
3OAR4M6: 4-methyl-3-oxo-hexanoyl-ACPNADP+ oxidoreductase | 4-methyl-3-oxo-hexanoyl-ACP + H+ + NADPH <=> 4-methyl-3-hydroxy-hexanoyl-ACP + NADP+ | cytosol | 1.1.1.100 | F882_RS0114240 or F882_RS0114115 or F882_RS0103975 or F882_RS0116715 | -
3HAD4M6: 4-methyl-3-hydroxy-hexanoyl-ACP hydro-lyase | 4-methyl-3-hydroxy-hexanoyl-ACP => 4-methyl-trans-hex-2-enoyl-ACP + H2O | cytosol | 4.2.1.59 | - | -
EAR4M6x: 4-methyl-trans-hex-2-enoyl-ACPNAD+ oxidoreductase (A-specific) | 4-methyl-trans-hex-2-enoyl-ACP + H+ + NADH => 4-methyl-hexanoyl-ACP + NAD+ | cytosol | 1.3.1.9 | - | -
3OAS4M6: 4-methyl-hexanoyl-ACPmalonyl-[acyl-carrier-protein] C-acyltransferase (decarboxylating) | 4-methyl-hexanoyl-ACP + H+ + Malonyl-[acyl-carrier protein] => 6-methyl-3-oxo-octanoyl-ACP + acyl carrier protein + CO2 | cytosol | 2.3.1.41 | (F882_RS0114250 or F882_RS0105535) and F882_RS0114230 | -
3OAR6M8: 6-methyl-3-oxo-octanoyl-ACPNADP+ oxidoreductase | 6-methyl-3-oxo-octanoyl-ACP + H+ + NADPH <=> 6-methyl-3-hydroxy-octanoyl-ACP + NADP+ | cytosol | 1.1.1.100 | F882_RS0103975 or F882_RS0116715 or F882_RS0114240 or F882_RS0114115 | -
3HAD6M8: 6-methyl-3-hydroxy-octanoyl-ACP hydro-lyase | 6-methyl-3-hydroxy-octanoyl-ACP => 6-methyl-trans-oct-2-enoyl-ACP + H2O | cytosol | 4.2.1.59 | - | -
EAR6M8x: 6-methyl-trans-oct-2-enoyl-ACPNAD+ oxidoreductase (A-specific) | 6-methyl-trans-oct-2-enoyl-ACP + H+ + NADH => 6-methyl-octanoyl-ACP + NAD+ | cytosol | 1.3.1.9 | - | -
3OAS6M8: 6-methyl-octanoyl-ACPmalonyl-[acyl-carrier-protein] C-acyltransferase (decarboxylating) | 6-methyl-octanoyl-ACP + H+ + Malonyl-[acyl-carrier protein] => 8-methyl-3-oxo-decanoyl-ACP + acyl carrier protein + CO2 | cytosol | 2.3.1.41 | F882_RS0114230 and (F882_RS0105535 or F882_RS0114250) | -
3OAR8M10: 8-methyl-3-oxo-decanoyl-ACPNADP+ oxidoreductase | 8-methyl-3-oxo-decanoyl-ACP + H+ + NADPH <=> 8-methyl-3-hydroxy-decanoyl-ACP + NADP+ | cytosol | 1.1.1.100 | F882_RS0114115 or F882_RS0114240 or F882_RS0116715 or F882_RS0103975 | -
3HAD8M10: 8-methyl-3-hydroxy-decanoyl-ACP hydro-lyase | 8-methyl-3-hydroxy-decanoyl-ACP => 8-methyl-trans-dec-2-enoyl-ACP + H2O | cytosol | 4.2.1.59 | - | -
EAR8M10x: 8-methyl-trans-dec-2-enoyl-ACPNAD+ oxidoreductase (A-specific) | 8-methyl-trans-dec-2-enoyl-ACP + H+ + NADH => 8-methyl-decanoyl-ACP + NAD+ | cytosol | 1.3.1.9 | - | -
3OAS8M10: 8-methyl-decanoyl-ACPmalonyl-[acyl-carrier-protein] C-acyltransferase (decarboxylating) | 8-methyl-decanoyl-ACP + H+ + Malonyl-[acyl-carrier protein] => 10-methyl-3-oxo-dodecanoyl-ACP + acyl carrier protein + CO2 | cytosol | 2.3.1.41 | F882_RS0114230 and (F882_RS0105535 or F882_RS0114250) | -
3OAR10M12: 10-methyl-3-oxo-dodecanoyl-ACPNADP+ oxidoreductase | 10-methyl-3-oxo-dodecanoyl-ACP + H+ + NADPH <=> 10-methyl-3-hydroxy-dodecanoyl-ACP + NADP+ | cytosol | 1.1.1.100 | F882_RS0114240 or F882_RS0114115 or F882_RS0116715 or F882_RS0103975 | -
3HAD10M12: 10-methyl-3-hydroxy-dodecanoyl-ACP hydro-lyase | 10-methyl-3-hydroxy-dodecanoyl-ACP => 10-methyl-trans-dodec-2-enoyl-ACP + H2O | cytosol | 4.2.1.59 | - | -
EAR10M12: 10mtddec2eACP[c][e]:nad[c]P+ oxidoreductase (A-specific) | 10-methyl-trans-dodec-2-enoyl-ACP + H+ + NADPH => 10-methyl-dodecanoyl-ACP + NADP+ | cytosol | 1.3.1.10 | - | -
3OAS4M5: 4-methyl-pentanoyl-ACPmalonyl-[acyl-carrier-protein] C-acyltransferase (decarboxylating) | 4-methyl-pentanoyl-ACP + H+ + Malonyl-[acyl-carrier protein] => 6-methyl-3-oxo-heptanoyl-ACP + acyl carrier protein + CO2 | cytosol | 2.3.1.41 | F882_RS0114230 and (F882_RS0114250 or F882_RS0105535) | -
3OAR6M7: 6-methyl-3-oxo-heptanoyl-ACPNADP+ oxidoreductase | 6-methyl-3-oxo-heptanoyl-ACP + H+ + NADPH <=> 6-methyl-3-hydroxy-heptanoyl-ACP + NADP+ | cytosol | 1.1.1.100 | F882_RS0114240 or F882_RS0114115 or F882_RS0103975 or F882_RS0116715 | -
3OAS60: 3-oxoacyl-[acyl-carrier-protein] synthase (n-C6:0) | Butyryl-ACP (n-C4:0ACP) + H+ + Malonyl-[acyl-carrier protein] => 3-Oxohexanoyl-[acyl-carrier protein] + acyl carrier protein + CO2 | cytosol | 2.3.1.41 | (F882_RS0114230 and (F882_RS0105535 or F882_RS0114250)) or F882_RS0115595 or WP_005308454.1 | -
3OAR60: 3-oxoacyl-[acyl-carrier-protein] reductase (n-C6:0) | 3-Oxohexanoyl-[acyl-carrier protein] + H+ + NADPH <=> (R)-3-Hydroxyhexanoyl-[acyl-carrier protein] + NADP+ | cytosol | 1.1.1.100 | F882_RS0114240 or F882_RS0114115 or F882_RS0116715 or F882_RS0103975 | -
3HAD60: 3-hydroxyacyl-[acyl-carrier-protein] dehydratase (n-C6:0) | (R)-3-Hydroxyhexanoyl-[acyl-carrier protein] => H2O + trans-Hex-2-enoyl-[acyl-carrier protein] | cytosol | 4.2.1.59 | - | -
EAR60x: enoyl-[acyl-carrier-protein] reductase (NADH) (n-C6:0) | H+ + NADH + trans-Hex-2-enoyl-[acyl-carrier protein] => Hexanoyl-ACP (n-C6:0ACP) + NAD+ | cytosol | 1.3.1.9 | - | -
3OAS80: 3-oxoacyl-[acyl-carrier-protein] synthase (n-C8:0) | H+ + Hexanoyl-ACP (n-C6:0ACP) + Malonyl-[acyl-carrier protein] => 3-Oxooctanoyl-[acyl-carrier protein] + acyl carrier protein + CO2 | cytosol | 2.3.1.41 | (F882_RS0114230 and (F882_RS0114250 or F882_RS0105535)) or F882_RS0115595 or WP_005308454.1 | -
3OAR80: 3-oxoacyl-[acyl-carrier-protein] reductase (n-C8:0) | 3-Oxooctanoyl-[acyl-carrier protein] + H+ + NADPH <=> (R)-3-Hydroxyoctanoyl-[acyl-carrier protein] + NADP+ | cytosol | 1.1.1.100 | F882_RS0114240 or F882_RS0114115 or F882_RS0116715 or F882_RS0103975 | -
3HAD80: 3-hydroxyacyl-[acyl-carrier-protein] dehydratase (n-C8:0) | (R)-3-Hydroxyoctanoyl-[acyl-carrier protein] => H2O + trans-Oct-2-enoyl-[acyl-carrier protein] | cytosol | 4.2.1.59 | - | -
EAR80x: enoyl-[acyl-carrier-protein] reductase (NADH) (n-C8:0) | H+ + NADH + trans-Oct-2-enoyl-[acyl-carrier protein] => NAD+ + Octanoyl-ACP (n-C8:0ACP) | cytosol | 1.3.1.9 | - | -
3OAS6M7: 6-methyl-heptanoyl-ACPmalonyl-[acyl-carrier-protein] C-acyltransferase (decarboxylating) | 6-methyl-heptanoyl-ACP + H+ + Malonyl-[acyl-carrier protein] => 8-methyl-3-oxo-nonanoyl-ACP + acyl carrier protein + CO2 | cytosol | 2.3.1.41 | (F882_RS0105535 or F882_RS0114250) and F882_RS0114230 | -
3OAR8M9: 8-methyl-3-oxo-nonanoyl-ACPNADP+ oxidoreductase | 8-methyl-3-oxo-nonanoyl-ACP + H+ + NADPH <=> 8-methyl-3-hydroxy-nonanoyl-ACP + NADP+ | cytosol | 1.1.1.100 | F882_RS0114240 or F882_RS0114115 or F882_RS0103975 or F882_RS0116715 | -
3OAS8M9: 8-methyl-nonanoyl-ACPmalonyl-[acyl-carrier-protein] C-acyltransferase (decarboxylating) | 8-methyl-nonanoyl-ACP + H+ + Malonyl-[acyl-carrier protein] => 10-methyl-3-oxo-undecanoyl-ACP + acyl carrier protein + CO2 | cytosol | 2.3.1.41 | (F882_RS0105535 or F882_RS0114250) and F882_RS0114230 | -
3OAR10M11: 10-methyl-3-oxo-undecanoyl-ACPNADP+ oxidoreductase | 10-methyl-3-oxo-undecanoyl-ACP + H+ + NADPH <=> 10-methyl-3-hydroxy-undecanoyl-ACP + NADP+ | cytosol | 1.1.1.100 | F882_RS0103975 or F882_RS0116715 or F882_RS0114240 or F882_RS0114115 | -
KAS14: beta-ketoacyl-ACP synthase | Acetyl-ACP + H+ + Malonyl-[acyl-carrier protein] => acyl carrier protein + Acetoacetyl-ACP + CO2 | cytosol | 2.3.1.41 | (F882_RS0114230 and (F882_RS0114250 or F882_RS0105535)) or F882_RS0115595 or WP_005308454.1 | -
3OAR40: 3-oxoacyl-[acyl-carrier-protein] reductase (n-C4:0) | Acetoacetyl-ACP + H+ + NADPH <=> (3R)-3-Hydroxyacyl-[acyl-carrier protein] + NADP+ | cytosol | 1.1.1.100 | F882_RS0103975 or F882_RS0116715 or F882_RS0114115 or F882_RS0114240 | -
3HAD40: 3-hydroxyacyl-[acyl-carrier-protein] dehydratase (n-C4:0) | (3R)-3-Hydroxyacyl-[acyl-carrier protein] => But-2-enoyl-[acyl-carrier protein] + H2O | cytosol | 4.2.1.59 | - | -
EAR40x: enoyl-[acyl-carrier-protein] reductase (NADH) (n-C4:0) | But-2-enoyl-[acyl-carrier protein] + H+ + NADH => Butyryl-ACP (n-C4:0ACP) + NAD+ | cytosol | 1.3.1.9 | - | -